One subsystem of EMBL GEMs Eggerthella lenta DSM 2243, a genome-scale metabolic model of Eggerthella lenta DSM 2243: 6 reactions and 8 genes.
The model file names no subsystems; reactions are grouped by the subsystem or pathway that their identifiers have in BiGG, VMH, KEGG or MetaCyc, so a group may be only a fragment of its pathway.

1. D-serine dehydrogenase
   Nicotinamide adenine dinucleotide phosphate + D-Serine <-> 2-Aminomalonate semialdehyde + H+ + Nicotinamide adenine dinucleotide phosphate - reduced  (cytosol)
   Genes: WP_015760465.1

2. L-serine dehydrogenase, EC 1.1.1.276
   Nicotinamide adenine dinucleotide phosphate + L-Serine <-> 2-Aminomalonate semialdehyde + H+ + Nicotinamide adenine dinucleotide phosphate - reduced  (cytosol)
   Genes: WP_015760465.1

3. Phosphoglycerate dehydrogenase, EC 1.1.1.95
   3-Phospho-D-glycerate + Nicotinamide adenine dinucleotide -> 3-Phosphohydroxypyruvate + H+ + Nicotinamide adenine dinucleotide - reduced  (cytosol)
   Genes: serA [WP_009304313_1] or WP_015760308.1 or WP_015761368.1

4. Phosphoserine transaminase, EC 2.6.1.52
   3-Phosphohydroxypyruvate + L-Glutamate -> 2-Oxoglutarate + O-Phospho-L-serine  (cytosol)
   Genes: WP_015760524.1

5. Phosphoserine phosphatase (L-serine), EC 3.1.3.3
   H2O + O-Phospho-L-serine -> Phosphate + L-Serine  (cytosol)
   Genes: WP_009305705.1 or WP_015760558.1

6. Glycine hydroxymethyltransferase, reversible, EC 2.1.2.1
   L-Serine + 5,6,7,8-Tetrahydrofolate <-> Glycine + H2O + 5,10-Methylenetetrahydrofolate  (cytosol)
   Genes: WP_015760363.1

Subsystem: Glycine and Serine Metabolism